AGORA2 Bacteroides vulgatus ERR2221273: Fructose and mannose metabolism
Organism: Bacteroides vulgatus ERR2221273
16 reactions and 21 genes.

reaction | equation | compartment | EC | gene rule | PMID
FBA2: D-Fructose 1-Phosphate D-Glyceraldehyde-3-Phosphate-Lyase | D-Fructose 1-phosphate ⇌ Dihydroxyacetone phosphate + D-Glyceraldehyde | cytosol | 4.1.2.13 | ERR2221273.contigs.RAST.CDS.2848 | -
RMPA: Rhamnulose-1-phosphate aldolase | L-Rhamnulose 1-phosphate ⇌ Dihydroxyacetone phosphate + (S)-lactaldehyde | cytosol | 4.1.2.19 | ERR2221273.contigs.RAST.CDS.111 | -
FCI: L-fucose isomerase | L-fucose ⇌ L-fuculose | cytosol | 5.3.1.25 | ERR2221273.contigs.RAST.CDS.3280 | -
HEX4: Hexokinase (D-Mannose:ATP) | ATP + D-Mannose → ADP + H+ + D-Mannose 6-phosphate | cytosol | 2.7.1.1, 2.7.1.7 | - | -
MAN6PI: Mannose-6-Phosphate Isomerase | D-Mannose 6-phosphate ⇌ D-Fructose 6-phosphate | cytosol | 5.3.1.8 | ERR2221273.contigs.RAST.CDS.779 | -
PMANM: Phosphomannomutase | D-Mannose 1-phosphate ⇌ D-Mannose 6-phosphate | cytosol | 5.4.2.8 | ERR2221273.contigs.RAST.CDS.3383 | -
MAN1PT: mannose-1-phosphate guanylyltransferase | GTP + H+ + D-Mannose 1-phosphate → GDP-alpha-D-mannose(2-) + Diphosphate | cytosol | 2.7.7.13 | ERR2221273.contigs.RAST.CDS.3262 | -
GMAND: GDP-D-Mannose Dehydratase | GDP-alpha-D-mannose(2-) → GDP-4-dehydro-6-deoxy-alpha-D-mannose(2-) + H2O | cytosol | 4.2.1.47 | ERR2221273.contigs.RAST.CDS.2519 or ERR2221273.contigs.RAST.CDS.3180 | -
GFUCS: GDP-L-Fucose Synthase | GDP-4-dehydro-6-deoxy-alpha-D-mannose(2-) + H+ + NADPH → GDP-L-fucose(2-) + NADP+ | cytosol | 1.1.1.271 | ERR2221273.contigs.RAST.CDS.2520 or ERR2221273.contigs.RAST.CDS.3179 | -
MAN1PT2: Mannose-1-Phosphate Guanylyltransferase (GDP) | GDP + H+ + D-Mannose 1-phosphate → GDP-alpha-D-mannose(2-) + phosphate | cytosol | 2.7.7.22 | ERR2221273.contigs.RAST.CDS.3178 or ERR2221273.contigs.RAST.CDS.2518 | -
MANA4: Alpha-galactosidase (EC 3.2.1.22) | H2O + mannotriose (beta-1,4) ⇌ D-Galactose + Melibiose | cytosol | 3.2.1.22 | ERR2221273.contigs.RAST.CDS.1878 or ERR2221273.contigs.RAST.CDS.1886 or ERR2221273.contigs.RAST.CDS.4331 | -
RMI: L-rhamnose isomerase | L-Rhamnose ⇌ L-Rhamnulose | cytosol | 5.3.1.14 | ERR2221273.contigs.RAST.CDS.109 | -
RMK: rhamnulokinase | ATP + L-Rhamnulose → ADP + H+ + L-Rhamnulose 1-phosphate | cytosol | 2.7.1.5 | ERR2221273.contigs.RAST.CDS.108 | -
SBTD_D2: D-Sorbitol Dehydrogenase (D-Fructose Producing) | NAD+ + D-glucitol → D-Fructose + H+ + NADH | cytosol | 1.1.1.14, 1.1.1.15 | ERR2221273.contigs.RAST.CDS.92 | -
HEX7: Hexokinase (D-Fructose:ATP) | ATP + D-Fructose → ADP + D-Fructose 6-phosphate + H+ | cytosol | 2.7.1.1, 2.7.1.4 | ERR2221273.contigs.RAST.CDS.2854 or ERR2221273.contigs.RAST.CDS.563 | -
XYLI2: xylose isomerase | D-glucose ⇌ D-Fructose | cytosol | 5.3.1.5 | ERR2221273.contigs.RAST.CDS.2512 | -

Genes: ERR2221273.contigs.RAST.CDS.2848, ERR2221273.contigs.RAST.CDS.3280, ERR2221273.contigs.RAST.CDS.2520, ERR2221273.contigs.RAST.CDS.3179, ERR2221273.contigs.RAST.CDS.2519, ERR2221273.contigs.RAST.CDS.3180, ERR2221273.contigs.RAST.CDS.2854, ERR2221273.contigs.RAST.CDS.563, ERR2221273.contigs.RAST.CDS.3262, ERR2221273.contigs.RAST.CDS.3178, ERR2221273.contigs.RAST.CDS.2518, ERR2221273.contigs.RAST.CDS.779, ERR2221273.contigs.RAST.CDS.1878, ERR2221273.contigs.RAST.CDS.1886, ERR2221273.contigs.RAST.CDS.4331, ERR2221273.contigs.RAST.CDS.3383, ERR2221273.contigs.RAST.CDS.109, ERR2221273.contigs.RAST.CDS.108, ERR2221273.contigs.RAST.CDS.111, ERR2221273.contigs.RAST.CDS.92, ERR2221273.contigs.RAST.CDS.2512